One subsystem of AGORA2 Escherichia coli KTE219, a genome-scale metabolic model of Escherichia coli KTE219, version 2.01: 22 reactions and 31 genes.

reaction | equation | compartment | EC | gene rule | PMID
L-aspartate oxidase | L-aspartate + H2O + O2 -> Hydrogen peroxide + Ammonium + Oxaloacetate | cytosol | 1.4.3.16 | A17C_RS11930 or WP_001094471.1 | -
L-aspartate oxidase | L-aspartate + Fumarate -> H+ + Iminoaspartate + Succinate | cytosol | 1.4.3.16 | - | -
quinolinate synthase | Dihydroxyacetone phosphate + Iminoaspartate -> 2 H2O + phosphate + quinolinate(2-) | cytosol | 4.1.99.- | 1181765.3.674.peg | -
Nicotinate-Nucleotide Diphosphorylase (Carboxylating) | 2 H+ + 5-Phospho-alpha-D-ribose 1-diphosphate + quinolinate(2-) -> CO2 + Nicotinate D-ribonucleotide + Diphosphate | cytosol | 2.4.2.19 | 1181765.3.4900.peg | -
Nicotinate-Nucleotide Adenylyltransferase | ATP + H+ + Nicotinate D-ribonucleotide -> Deamino-NAD+ + Diphosphate | cytosol | 2.7.7.1, 2.7.7.18 | 1181765.3.584_4.peg | -
NAD synthase (nh3) | ATP + Deamino-NAD+ + Ammonium -> AMP + H+ + NAD+ + Diphosphate | cytosol | 6.3.1.5, 6.3.5.1 | 1181765.3.1703.peg | -
NAD Synthase (Glutamine-Hydrolysing) | ATP + Deamino-NAD+ + L-glutamine + H2O -> AMP + L-glutamate + H+ + NAD+ + Diphosphate | cytosol | 6.3.5.1 | WP_001539368.1 | -
Deamino-NAD+ Nucleotidohydrolase | Deamino-NAD+ + H2O <-> AMP + 2 H+ + Nicotinate D-ribonucleotide | cytosol | 3.6.1.9 | WP_001774116.1 | -
Nicotinate-nucleotide dimethylbenzimidazole phosphoribosyltransferase | 5,6-Dimethylbenzimidazole + Nicotinate D-ribonucleotide -> N1-(5-Phospho-alpha-D-ribosyl)-5,6-dimethylbenzimidazole + H+ + Nicotinate | cytosol | 2.4.2.21 | WP_001773988.1 or A17C_RS14600 | -
NAPRTase | H+ + Nicotinate + 5-Phospho-alpha-D-ribose 1-diphosphate -> Nicotinate D-ribonucleotide + Diphosphate | cytosol | 2.4.2.11 | WP_001538521.1 or A17C_RS20005 | -
Nicotinate D-Ribonucleotide Phosphohydrolase | H2O + Nicotinate D-ribonucleotide -> Nicotinate D-ribonucleoside + phosphate | cytosol | 3.1.3.-, 3.1.3.5 | A17C_RS04270 or A17C_RS21990 or A17C_RS04275 or A17C_RS04260 | -
nucleotide phosphatase | H+ + Nicotinate + alpha-D-Ribose 1-phosphate <-> Nicotinate D-ribonucleoside + phosphate | cytosol | 2.4.2.1 | A17C_RS01545 or (WP_000283875.1 or WP_000224879.1) | -
L-aspartate oxidase | L-aspartate + O2 -> Hydrogen peroxide + H+ + Iminoaspartate | cytosol | 1.4.3.16 | 1181765.3.2568.peg | -
NAD diphosphatase | H2O + NAD+ -> AMP + 2 H+ + NMN | cytosol | 3.6.1.22, 3.6.1.9 | WP_001774116.1 | -
nicotinamide-nucleotide adenylyltransferase | ATP + H+ + NMN -> NAD+ + Diphosphate | cytosol | 2.7.7.1, 2.7.7.18 | A17C_RS01515 or A17C_RS21330 | -
NMN phosphatase | ADP + H+ + NMN -> ATP + N-Ribosylnicotinamide | cytosol | 3.1.3.2 | A17C_RS01515 or A17C_RS01340 | -
Purine-Nucleoside Phosphorylase | phosphate + N-Ribosylnicotinamide <-> H+ + Nicotinamide + alpha-D-Ribose 1-phosphate | cytosol | 2.4.2.-, 2.4.2.1 | A17C_RS01545 or (WP_000224879.1 or WP_000283875.1) | -
nicotinamidase | H2O + Nicotinamide -> Nicotinate + Ammonium | cytosol | 3.5.1.19 | A17C_RS15920 | -
NAD Kinase | ATP + NAD+ -> ADP + H+ + NADP+ | cytosol | 2.7.1.23 | A17C_RS11700 | -
NAD kinase (dTTP) | dTTP + NAD+ -> dTDP + H+ + NADP+ | cytosol | 2.7.1.23 | A17C_RS11700 | -
NADP phosphatase | H2O + NADP+ -> NAD+ + phosphate | cytosol | 3.1.3.-, 3.1.3.1, 3.1.3.2 | WP_001538879.1 | -
NAD(P) transhydrogenase (B-specific) | NAD+ + NADPH <-> NADH + NADP+ | cytosol | 1.6.1.1 | (A17C_RS04145 or WP_001120806.1) or A17C_RS16730 or (WP_000014036.1 or A17C_RS16735) | -

Genes: A17C_RS11930, WP_001094471.1, 1181765.3.2568.peg, WP_001774116.1, A17C_RS11700, WP_001538879.1, 1181765.3.1703.peg, WP_001539368.1, WP_001538521.1, A17C_RS20005, A17C_RS01515, A17C_RS21330, A17C_RS01340, A17C_RS15920, 1181765.3.584_4.peg, WP_001773988.1, A17C_RS14600, 1181765.3.4900.peg, A17C_RS01545, WP_000283875.1, WP_000224879.1, A17C_RS04270, A17C_RS21990, A17C_RS04275, A17C_RS04260, 1181765.3.674.peg, A17C_RS04145, WP_001120806.1, A17C_RS16730, WP_000014036.1, A17C_RS16735

Subsystem: NAD metabolism